One subsystem of AGORA2 Clostridium perfringens E str JGS1987, a genome-scale metabolic model of Clostridium perfringens E str JGS1987, version 2.01: 27 reactions and 33 genes.

1. 4-amino-4-deoxychorismate synthase, EC 2.6.1.85
   chorismate + L-glutamine -> 4-amino-4-deoxychorismate + L-glutamate  (cytosol)
   Genes: AC3_RS10945 or AC3_RS10940

2. 4-aminobenzoate synthase, EC 4.1.3.38
   4-amino-4-deoxychorismate -> 4-Aminobenzoate + proton + Pyruvate  (cytosol)
   Genes: AC3_RS10935

3. dihydropteroate synthase, EC 2.5.1.15
   2-Amino-4-hydroxy-6-hydroxymethyl-7,8-dihydropteridine + 4-Aminobenzoate -> Dihydropteroate + Water  (cytosol)
   Genes: (AC3_RS10920 or WP_003464066.1) or WP_003461535.1

4. dihydrofolate synthase, EC 6.3.2.12
   ATP + Dihydropteroate + L-glutamate -> ADP + 7,8-Dihydrofolate + proton + hydrogenphosphate  (cytosol)
   Genes: (WP_043012998.1 or AC3_RS03025) and AC3_RS03025

5. dihydrofolate reductase, EC 1.5.1.3
   7,8-Dihydrofolate + Nicotinamide adenine dinucleotide phosphate <-> Folate + Nicotinamide adenine dinucleotide phosphate - reduced  (cytosol)
   Genes: AC3_RS09240

6. Dihydrofolate Reductase, EC 1.5.1.3
   7,8-Dihydrofolate + proton + Nicotinamide adenine dinucleotide phosphate - reduced <-> Nicotinamide adenine dinucleotide phosphate + 5,6,7,8-Tetrahydrofolate  (cytosol)
   Genes: AC3_RS09240

7. 5-Formyltetrahydrofolate:L-glutamate N-formiminotransferase
   5-formyltetrahydrofolate(2-) + L-glutamate <-> proton + N-Formyl-L-glutamate + 5,6,7,8-Tetrahydrofolate  (cytosol)
   Genes: AC3_RS14625 or WP_003465371.1

8. TetrahydrofolateL-glutamate gamma-ligase (ADP-forming), EC 6.3.2.17
   ATP + L-glutamate + 5,6,7,8-Tetrahydrofolate -> ADP + proton + hydrogenphosphate + Tetrahydrofolyl-[Glu](2)  (cytosol)
   Genes: AC3_RS03025 and (AC3_RS03025 or WP_043012998.1)

9. Formate-Tetrahydrofolate Ligase, EC 6.3.2.17
   ATP + Formate + 5,6,7,8-Tetrahydrofolate -> 10-Formyltetrahydrofolate + ADP + hydrogenphosphate  (cytosol)
   Genes: AC3_RS12700 or I6G60_RS02685

10. Folylpolyglutamate Synthetase (10Fthf), EC 6.3.2.17
   10-Formyltetrahydrofolate + ATP + 4 L-glutamate -> 10-formyltetrahydrofolate-[Glu](5) + ADP + 3 Water + proton + hydrogenphosphate  (cytosol)
   Genes: AC3_RS03025 and (AC3_RS03025 or WP_043012998.1)

11. Methenyltetrahydrofolate Cyclohydrolase, EC 3.5.4.9
   Water + 5,10-Methenyltetrahydrofolate <-> 10-Formyltetrahydrofolate + proton  (cytosol)
   Genes: (I6G60_RS02685 or AC3_RS12700) or ((AC3_RS09015 or WP_003463487.1) and AC3_RS09015)

12. Glutamate formiminotransferase (EC 2.1.2.5) @ Glutamate formyltransferase
   5-Formiminotetrahydrofolate + L-glutamate <-> N-Formimidoyl-L-glutamate + proton + 5,6,7,8-Tetrahydrofolate  (cytosol)
   Genes: AC3_RS14625 or WP_003465371.1

13. Glycine Cleavage System, EC 2.1.2.10
   Glycine + Nicotinamide adenine dinucleotide + 5,6,7,8-Tetrahydrofolate -> Carbon dioxide + 5,10-Methylenetetrahydrofolate + Nicotinamide adenine dinucleotide - reduced + Ammonium  (cytosol)
   Genes: AC3_RS01905 or WP_003461485.1

14. Methylenetetrahydrofolate Dehydrogenase (NADP), EC 1.5.1.5
   5,10-Methylenetetrahydrofolate + Nicotinamide adenine dinucleotide phosphate <-> 5,10-Methenyltetrahydrofolate + Nicotinamide adenine dinucleotide phosphate - reduced  (cytosol)
   Genes: (WP_003463487.1 or AC3_RS09015) and AC3_RS09015

15. aminomethyltransferase
   5-formyltetrahydrofolate(2-) + proton <-> Water + 5,10-Methenyltetrahydrofolate  (cytosol)
   Genes: AC3_RS01905 or WP_003461485.1

16. Formiminotetrahydrofolate Cyclodeaminase (Ec 4.3.1.4), EC 3.2.1.18
   5-Formiminotetrahydrofolate + 2 proton <-> 5,10-Methenyltetrahydrofolate + Ammonium  (cytosol)
   Genes: AC3_RS08790

17. rxn03005
   N2-Formyl-N1-(5-phospho-D-ribosyl)glycinamide + 2 proton + 5,6,7,8-Tetrahydrofolate <-> N1-(5-Phospho-D-ribosyl)glycinamide + Water + 5,10-Methenyltetrahydrofolate  (cytosol)
   Genes: AC3_RS01905 or WP_003461485.1

18. dihydropteroate synthase, EC 2.5.1.15
   2-Amino-4-hydroxy-6-hydroxymethyl-7,8-dihydropteridine diphosphate + 4-Aminobenzoate -> Dihydropteroate + Diphosphate  (cytosol)
   Genes: (AC3_RS10920 or WP_003464066.1) or WP_003461535.1

19. alkaline phosphatase (Dihydroneopterin), EC 3.1.3.1
   7,8-dihydroneopterin 3-triphosphate(4-) + 3 Water -> Dihydroneopterin + 2 proton + 3 hydrogenphosphate  (cytosol)
   Genes: (WP_011010509.1 or WP_003465107.1 or WP_003454643.1 or WP_003461220.1 or WP_043013261.1 or WP_003461433.1) or AC3_RS10925

20. dihydroneopterin aldolase, EC 4.1.2.25
   Dihydroneopterin -> 2-Amino-4-hydroxy-6-hydroxymethyl-7,8-dihydropteridine + glycolaldehyde  (cytosol)
   Genes: AC3_RS10915

21. 2-amino-4-hydroxy-6-hydroxymethyldihydropteridine diphosphokinase, EC 2.7.6.3
   2-Amino-4-hydroxy-6-hydroxymethyl-7,8-dihydropteridine + ATP -> 2-Amino-4-hydroxy-6-hydroxymethyl-7,8-dihydropteridine diphosphate + AMP + proton  (cytosol)
   Genes: WP_003464154.1 or AC3_RS10915

22. Meso-diaminopimelate D-dehydrogenase, EC 1.4.1.16
   meso-2,6-Diaminoheptanedioate + Water + Nicotinamide adenine dinucleotide phosphate <-> proton + L-2-Amino-6-oxopimelate + Nicotinamide adenine dinucleotide phosphate - reduced + Ammonium  (cytosol)
   Genes: WP_003465540.1

23. 5-Formethyltetrahydrofolate Cyclo-Ligase, EC 6.3.3.2
   5-formyltetrahydrofolate(2-) + ATP -> ADP + 5,10-Methenyltetrahydrofolate + hydrogenphosphate  (cytosol)
   Genes: AC3_RS04270 or WP_003462272.1

24. GTP 7, 8-8, 9-Dihydrolase, EC 3.5.4.16
   GTP + Water -> Formamidopyrimidine nucleoside triphosphate  (cytosol)
   Genes: AC3_RS10930 or (WP_003462492.1 or AC3_RS05935)

25. Formamidopyrimidine Nucleoside Triphosphate 7, 8-8, 9-Dihydrolase, EC 3.5.4.16
   Formamidopyrimidine nucleoside triphosphate + Water -> 2,5-Diaminopyrimidine nucleoside triphosphate + Formate + proton  (cytosol)
   Genes: AC3_RS10930 or (AC3_RS05935 or WP_003462492.1)

26. GTP 7, 8-8, 9-Dihydrolase, EC 3.5.4.16
   2,5-Diaminopyrimidine nucleoside triphosphate -> 2,5-Diamino-6-(5-triphosphoryl-3,4-trihydroxy-2-oxopentyl)- amino-4-oxopyrimidine  (cytosol)
   Genes: AC3_RS10930 or (AC3_RS05935 or WP_003462492.1)

27. 2-Amino-4-Hydroxy-6- (Erythro-1, 2, 3-Trihydroxypropyl) Dihydropteridine Triphosphate 7, 8-8, 9-Dihydrolase, EC 3.5.4.16
   7,8-dihydroneopterin 3-triphosphate(4-) + Water -> 2,5-Diamino-6-(5-triphosphoryl-3,4-trihydroxy-2-oxopentyl)- amino-4-oxopyrimidine  (cytosol)
   Genes: AC3_RS10930 or (AC3_RS05935 or WP_003462492.1)

Genes: AC3_RS14625, WP_003465371.1, AC3_RS10935, AC3_RS10945, AC3_RS10940, WP_011010509.1, WP_003465107.1, WP_003454643.1, WP_003461220.1, WP_043013261.1, WP_003461433.1, AC3_RS10925, WP_003465540.1, AC3_RS09240, WP_043012998.1, AC3_RS03025, AC3_RS10915, AC3_RS10920, WP_003464066.1, WP_003461535.1, AC3_RS01905, WP_003461485.1, AC3_RS08790, AC3_RS04270, WP_003462272.1, AC3_RS12700, I6G60_RS02685, WP_003464154.1, AC3_RS09015, WP_003463487.1, AC3_RS10930, WP_003462492.1, AC3_RS05935

Subsystem: Folate metabolism